Nucleotide metabolism - Mycoplasmopsis agalactiae 5632
KEGG pathway mal01232
Organism: Mycoplasmopsis agalactiae 5632 (Prokaryotes > Bacteria > Mycoplasmatota > Mycoplasmopsis)
Projected from a reference pathway through KEGG orthologs, so not all of it need apply to this organism.
Class: Pathway map

Pyrimidine ribonucleotide biosynthesis, UMP => UDP/UTP,CDP/CTP (module M00052, partly present)
1. UMP <=> UDP. ATP + UMP <=> ADP + UDP (R00158, EC 2.7.4.22). Catalysed by uridylate kinase: pyrH (MAGa0470).
2. UDP <=> UTP. Reaction R00156. No gene is listed for this step.
3. UTP => CTP. ATP + UTP + Ammonia <=> ADP + Orthophosphate + CTP (R00571, EC 6.3.4.2). Catalysed by CTP synthase: pyrG (MAGa2300). Alternatively: ATP + UTP + L-Glutamine + H2O <=> ADP + Orthophosphate + CTP + L-Glutamate (R00573, EC 6.3.4.2). Catalysed by CTP synthase: pyrG.
4. CTP <=> CDP. Reaction R00570. No gene is listed for this step.

Further reactions
- dTMP => dTDP. ATP + dTMP <=> ADP + dTDP (R02094, EC 2.7.4.9). Catalysed by dTMP kinase: tmk (MAGa7810).
- Inosine <=> Hypoxanthine. Inosine + Orthophosphate <=> Hypoxanthine + alpha-D-Ribose 1-phosphate (R01863, EC 2.4.2.1). Catalysed by purine-nucleoside phosphorylase: deoD (MAGa4420), deoD (MAGa5590).
- AMP <=> ADP. ATP + AMP <=> 2 ADP (R00127, EC 2.7.4.3). Catalysed by adenylate kinase: adk (MAGa5740).
- GMP <=> GDP. ATP + GMP <=> ADP + GDP (R00332, EC 2.7.4.8). Catalysed by guanylate kinase: gmk (MAGa2100).
- Guanosine <=> Guanine. Guanosine + Orthophosphate <=> Guanine + alpha-D-Ribose 1-phosphate (R02147, EC 2.4.2.1). Catalysed by purine-nucleoside phosphorylase: deoD.
- Adenine <=> AMP. AMP + Diphosphate <=> Adenine + 5-Phospho-alpha-D-ribose 1-diphosphate (R00190, EC 2.4.2.7). Catalysed by adenine phosphoribosyltransferase: apt (MAGa7950).
- Hypoxanthine => IMP. IMP + Diphosphate <=> Hypoxanthine + 5-Phospho-alpha-D-ribose 1-diphosphate (R01132, EC 2.4.2.8). Catalysed by hypoxanthine phosphoribosyltransferase: hpt (MAGa4340).
- Deoxyguanosine <=> Guanine. Deoxyguanosine + Orthophosphate <=> Guanine + 2-Deoxy-D-ribose 1-phosphate (R01969, EC 2.4.2.1). Catalysed by purine-nucleoside phosphorylase: deoD.
- Guanine => GMP. GMP + Diphosphate <=> Guanine + 5-Phospho-alpha-D-ribose 1-diphosphate (R01229, EC 2.4.2.8). Catalysed by hypoxanthine phosphoribosyltransferase: hpt.
- dGMP <=> dGDP. ATP + dGMP <=> ADP + dGDP (R02090, EC 2.7.4.8). Catalysed by guanylate kinase: gmk.
- Uracil => UMP. UMP + Diphosphate <=> Uracil + 5-Phospho-alpha-D-ribose 1-diphosphate (R00966, EC 2.4.2.9). Catalysed by uracil phosphoribosyltransferase: upp (MAGa4120).
- Uridine <=> Uracil. Uridine + Orthophosphate <=> Uracil + alpha-D-Ribose 1-phosphate (R01876, EC 2.4.2.2). Catalysed by pyrimidine-nucleoside phosphorylase: deoA (MAGa5600).
- CMP <=> CDP. ATP + CMP <=> ADP + CDP (R00512, EC 2.7.4.25). Catalysed by CMP/dCMP kinase: cmk (MAGa8380).
- Cytidine => Uridine. Cytidine + H2O <=> Uridine + Ammonia (R01878, EC 3.5.4.5). Catalysed by cytidine deaminase: cdd (MAGa1220).
- Cytidine <=> Cytosine. Cytidine + Orthophosphate <=> Cytosine + alpha-D-Ribose 1-phosphate (R02296, EC 2.4.2.2). Catalysed by pyrimidine-nucleoside phosphorylase: deoA.
- dUMP => dUDP. ATP + dUMP <=> ADP + dUDP (R02098, EC 2.7.4.9). Catalysed by dTMP kinase: tmk.
- Deoxyuridine => dUMP. ATP + Deoxyuridine <=> ADP + dUMP (R02099, EC 2.7.1.21). Catalysed by thymidine kinase: tdk (MAGa8000).
- dCMP <=> dCDP. ATP + dCMP <=> ADP + dCDP (R01665, EC 2.7.4.25). Catalysed by CMP/dCMP kinase: cmk.
- Deoxycytidine => Deoxyuridine. Deoxycytidine + H2O <=> Deoxyuridine + Ammonia (R02485, EC 3.5.4.5). Catalysed by cytidine deaminase: cdd.
- Thymidine => dTMP. ATP + Thymidine <=> ADP + dTMP (R01567, EC 2.7.1.21). Catalysed by thymidine kinase: tdk.
- Thymidine <=> Thymine. Thymidine + Orthophosphate <=> Thymine + 2-Deoxy-D-ribose 1-phosphate (R01570, EC 2.4.2.2). Catalysed by pyrimidine-nucleoside phosphorylase: deoA.
- Adenosine <=> Adenine. Adenosine + Orthophosphate <=> Adenine + alpha-D-Ribose 1-phosphate (R01561, EC 2.4.2.1). Catalysed by purine-nucleoside phosphorylase: deoD.
- Xanthine => Xanthosine 5'-phosphate. Xanthosine 5'-phosphate + Diphosphate <=> Xanthine + 5-Phospho-alpha-D-ribose 1-diphosphate (R02142, EC 2.4.2.8). Catalysed by hypoxanthine phosphoribosyltransferase: hpt.
- Xanthosine <=> Xanthine. Xanthosine + Orthophosphate <=> Xanthine + alpha-D-Ribose 1-phosphate (R02297, EC 2.4.2.1). Catalysed by purine-nucleoside phosphorylase: deoD.
- Deoxyinosine <=> Hypoxanthine. Deoxyinosine + Orthophosphate <=> Hypoxanthine + 2-Deoxy-D-ribose 1-phosphate (R02748, EC 2.4.2.1). Catalysed by purine-nucleoside phosphorylase: deoD.
- dAMP <=> dADP. ATP + dAMP <=> ADP + dADP (R01547, EC 2.7.4.3). Catalysed by adenylate kinase: adk.
- Deoxyadenosine <=> Adenine. Deoxyadenosine + Orthophosphate <=> Adenine + 2-Deoxy-D-ribose 1-phosphate (R02557, EC 2.4.2.1). Catalysed by purine-nucleoside phosphorylase: deoD.
